tRNA charging in Pseudomonas aeruginosa PAO1
Subsystem of pair9_20-370GAP (csiro/PLUM), a genome-scale metabolic model of Pseudomonas aeruginosa PAO1. It holds 17 reactions and 21 genes.
The model file names no subsystems; reactions are grouped by the subsystem or pathway that their identifiers have in BiGG, VMH, KEGG or MetaCyc, so a group may be only a fragment of its pathway.

reaction | equation | compartment | EC | gene rule | PMID
Alanyl-tRNA synthetase | L-Alanine + ATP + tRNA(Ala) <-> L-Alanyl-tRNA(Ala) + AMP + Diphosphate | cytosol | 6.1.1.7 | alaS | -
Arginyl-tRNA synthetase | L-Arginine + ATP + tRNA(Arg) -> AMP + L-Arginyl-tRNA(Arg) + Diphosphate | cytosol | 6.1.1.19 | argS | -
Aspartyl-tRNA synthetase | L-Aspartate + ATP + tRNA(Asp) -> AMP + L-Aspartyl-tRNA(Asp) + Diphosphate | cytosol | 6.1.1.12, 6.1.1.23 | aspS | -
Cysteinyl-tRNA synthetase | ATP + L-Cysteine + tRNA(Cys) -> AMP + L-Cysteinyl-tRNA(Cys) + Diphosphate | cytosol | 6.1.1.15, 6.1.1.16 | cysS | -
Glycyl-tRNA synthetase | ATP + Glycine + tRNA(Gly) -> AMP + Glycyl-tRNA(Gly) + Diphosphate | cytosol | 6.1.1.14 | glyQ and glyS | -
Histidyl-tRNA synthetase | ATP + L-Histidine + tRNA(His) -> AMP + L-Histidyl-tRNA(His) + Diphosphate | cytosol | 6.1.1.21 | PA4939 or hisS | -
Isoleucyl-tRNA synthetase | ATP + L-Isoleucine + tRNA(Ile) -> AMP + L-Isoleucyl-tRNA(Ile) + Diphosphate | cytosol | 6.1.1.5 | ileS | -
Leucyl-tRNA synthetase | ATP + L-Leucine + tRNA(Leu) -> AMP + L-Leucyl-tRNA(Leu) + Diphosphate | cytosol | 6.1.1.4 | leuS | -
Lysyl-tRNA synthetase | ATP + L-Lysine + tRNA(Lys) -> AMP + L-Lysine-tRNA (Lys) + Diphosphate | cytosol | 6.1.1.6 | lysS | -
Methionyl-tRNA synthetase | ATP + L-Methionine + tRNA(Met) -> AMP + L-Methionyl-tRNA (Met) + Diphosphate | cytosol | 6.1.1.10 | metG | -
Phenylalanyl-tRNA synthetase | ATP + L-Phenylalanine + tRNA(Phe) -> AMP + L-Phenylalanyl-tRNA(Phe) + Diphosphate | cytosol | 6.1.1.20 | pheS and pheT | -
Prolyl-tRNA synthetase | ATP + L-Proline + tRNA(Pro) -> AMP + Diphosphate + L-Prolyl-tRNA(Pro) | cytosol | 6.1.1.15 | proS | -
Seryl-tRNA synthetase | ATP + L-Serine + tRNA(Ser) -> AMP + Diphosphate + L-Seryl-tRNA(Ser) | cytosol | 6.1.1.11 | serS | -
Threonyl-tRNA synthetase | ATP + L-Threonine + tRNA(Thr) -> AMP + Diphosphate + L-Threonyl-tRNA(Thr) | cytosol | 6.1.1.3 | thrS | -
Tryptophanyl-tRNA synthetase | ATP + tRNA(Trp) + L-Tryptophan -> AMP + Diphosphate + L-Tryptophanyl-tRNA(Trp) | cytosol | 6.1.1.2 | trpS | -
Tyrosyl-tRNA synthetase | ATP + tRNA(Tyr) + L-Tyrosine -> AMP + Diphosphate + L-Tyrosyl-tRNA(Tyr) | cytosol | 6.1.1.1 | tyrS or tyrZ | -
Valyl-tRNA synthetase | ATP + tRNA(Val) + L-Valine -> AMP + Diphosphate + L-Valyl-tRNA(Val) | cytosol | 6.1.1.9 | valS | -